Gut microbiome atlas model msp_0312: Pyrimidine metabolism
Organism: Firmicutes bacterium CAG:110 (metagenomic species pangenome msp_0312)
50 reactions.
The model file names no subsystems; reactions are grouped by the subsystem or pathway that their identifiers have in BiGG, VMH, KEGG or MetaCyc, so a group may be only a fragment of its pathway.

reaction | equation | compartment | EC | gene rule | PMID
rxn00107 | ATP + 2'-Deoxy-5-hydroxymethylcytidine-5'-diphosphate ⇌ ADP + 2'-Deoxy-5-hydroxymethylcytidine-5'-triphosphate | cytosol | 2.7.4.6 | - | -
ATP:nucleoside-diphosphate phosphatransferase | ATP + UDP ⇌ ADP + UTP | cytosol | 2.7.4.6 | - | -
UTP:cytidine 5'-phosphotransferase | UTP + Cytidine → UDP + CMP | cytosol | 2.7.1.48 | - | -
UTP:ammonia ligase(ADP-forming) | ATP + NH3 + UTP ⇌ ADP + Phosphate + CTP + 2 H+ | cytosol | 6.3.4.2 | - | -
CTP aminohydrolase | H2O + CTP + H+ → NH3 + UTP | cytosol | 3.5.4.13 | - | -
UTP:ammonia ligase(ADP-forming) | H2O + ATP + L-Glutamine + UTP → ADP + Phosphate + L-Glutamate + CTP + 2 H+ | cytosol | 6.3.4.2 | - | -
ATP:nucleoside-diphosphate phosphatransferase | ATP + CDP ⇌ ADP + CTP | cytosol | 2.7.4.6 | - | -
UTP:uridine 5'-phosphotransferase | UTP + Uridine → UDP + UMP | cytosol | 2.7.1.48 | - | -
ATP:nucleoside-phosphate phosphotransferase | ATP + UMP ⇌ ADP + UDP | cytosol | 2.7.4.4, 2.7.4.14, 2.7.4.22, 2.7.4.- | - | -
Uridine 5'-monophosphate phosphohydrolase | H2O + UMP → Phosphate + H+ + Uridine | cytosol | 3.1.3.5, 3.1.3.5 | - | -
ATP:uridine 5'-phosphotransferase | ATP + Uridine → ADP + UMP | cytosol | 2.7.1.48 | - | -
Orotidine-5'-phosphate carboxy-lyase | H+ + Orotidylic acid ⇌ CO2 + UMP | cytosol | 4.1.1.23 | - | -
GTP:uridine 5'-phosphotransferase | GTP + Uridine → GDP + UMP | cytosol | 2.7.1.48 | - | -
ITP:uridine 5'-phosphotransferase | ITP + Uridine → IDP + UMP | cytosol | 2.7.1.48 | - | -
Uridine:orthophosphate ribosyltransferase | Phosphate + H+ + Uridine ⇌ Uracil + Ribose 1-phosphate | cytosol | 2.4.2.2, 2.4.2.3 | - | -
UMP:pyrophosphate phosphoribosyltransferase | Uracil + PRPP → PPi + UMP | cytosol | 2.4.2.9 | - | -
deoxyuridine:orthophosphate 2-deoxy-D-ribosyltransferase | Phosphate + H+ + Deoxyuridine ⇌ Uracil + deoxyribose-1-phosphate | cytosol | 2.4.2.1, 2.4.2.4, 2.4.2.23, 2.4.2.2 | - | -
dGTP:uridine 5'-phosphotransferase | dGTP + Uridine → UMP + dGDP | cytosol | 2.7.1.48 | - | -
dUTP:uridine 5'-phosphotransferase | Uridine + dUTP → UMP + dUDP | cytosol | 2.7.1.48 | - | -
ATP:dTMP phosphotransferase | ATP + dUMP ⇌ ADP + dUDP | cytosol | 2.7.4.4, 2.7.4.9 | - | -
ATP:nucleoside-diphosphate phosphatransferase | ATP + dUDP ⇌ ADP + dUTP | cytosol | 2.7.4.6 | - | -
dUTP nucleotidohydrolase | H2O + dUTP → PPi + dUMP | cytosol | 3.6.1.19, 3.6.1.23 | - | -
5'-nucleotidase (dUMP) | H2O + dUMP → Phosphate + H+ + Deoxyuridine | cytosol | 3.1.3.5, 3.1.3.5 | - | -
ATP:deoxyuridine 5'-phosphotransferase | ATP + Deoxyuridine → ADP + dUMP | cytosol | 2.7.1.21 | - | -
dUTP:cytidine 5'-phosphotransferase | dUTP + Cytidine → CMP + dUDP | cytosol | 2.7.1.48 | - | -
Ribonucleotide reductase: UTP | UTP + trdrd → H2O + dUTP + trdox | cytosol | 1.17.4.2 | - | -
Cytidine-5'-monophosphate phosphoribo(deoxyribo)hydrolase | H2O + CMP ⇌ ribose-5-phosphate + Cytosine | cytosol | 3.2.2.10 | - | -
Cytidine-5'-monophosphate phosphohydrolase | H2O + CMP → Phosphate + H+ + Cytidine | cytosol | 3.1.3.5, 3.1.3.5 | - | -
ATP:cytidine 5'-phosphotransferase | ATP + Cytidine → ADP + CMP | cytosol | 2.7.1.48 | - | -
GTP:cytidine 5'-phosphotransferase | GTP + Cytidine → GDP + CMP | cytosol | 2.7.1.48 | - | -
ITP:cytidine 5'-phosphotransferase | ITP + Cytidine → CMP + IDP | cytosol | 2.7.1.48 | - | -
Cytidine aminohydrolase | H2O + H+ + Cytidine → NH3 + Uridine | cytosol | 3.5.4.5 | - | -
dGTP:cytidine 5'-phosphotransferase | dGTP + Cytidine → CMP + dGDP | cytosol | 2.7.1.48 | - | -
ATP:CMP phosphotransferase | ATP + CMP ⇌ ADP + CDP | cytosol | 2.7.4.14 | - | -
Carbon-dioxide:L-glutamine amido-ligase (ADP-forming, | H2O + 2 ATP + L-Glutamine + H2CO3 → 2 ADP + Phosphate + L-Glutamate + H+ + Carbamoylphosphate | cytosol | 6.3.5.5 | - | -
Carbamoyl-phosphate:L-aspartate carbamoyltransferase | L-Aspartate + Carbamoylphosphate → Phosphate + 2 H+ + N-Carbamoyl-L-aspartate | cytosol | 2.1.3.2 | - | -
(S)-Dihydroorotate amidohydrolase | H2O + S-Dihydroorotate ⇌ H+ + N-Carbamoyl-L-aspartate | cytosol | 3.5.2.3 | - | -
N-Carbamoyl-beta-alanine amidohydrolase | H2O + 2 H+ + 3-Ureidopropanoate → CO2 + NH3 + beta-Alanine | cytosol | 3.5.1.6 | - | -
(S)-Dihydroorotate:(acceptor) oxidoreductase | NADH + H+ + Orotate → NAD + S-Dihydroorotate | cytosol | 1.3.1.14, 1.3.99.11, 1.3.3.2 | - | -
Orotidine-5'-phosphate:pyrophosphate phosphoribosyltransferase | PRPP + Orotate → PPi + Orotidylic acid | cytosol | 2.4.2.10 | - | -
ATP:dTMP phosphotransferase | ATP + dTMP ⇌ ADP + dTDP | cytosol | 2.7.4.12, 2.7.4.9 | - | -
Deoxycytidine aminohydrolase | H2O + H+ + Deoxycytidine → NH3 + Deoxyuridine | cytosol | 3.5.4.14, 3.5.4.5 | - | -
ATP:pseudouridine 5'-phosphotransferase | ATP + Pseudouridine → ADP + Pseudouridine 5'-phosphate | cytosol | 2.7.1.83 | - | -
2',3'-Cyclic UMP 3'-nucleotidohydrolase | H2O + 2',3'-Cyclic UMP → 3'-UMP | cytosol | 3.1.4.16 | - | -
Uridine 3'-monophosphate phosphohydrolase | H2O + 3'-UMP → Phosphate + H+ + Uridine | cytosol | 3.1.3.6 | - | -
2',3'-Cyclic CMP 3'-nucleotidohydrolase | H2O + 2',3'-Cyclic CMP → 3'-CMP | cytosol | 3.1.4.16 | - | -
Cytidine 3'-phosphate phosphohydrolase | H2O + 3'-CMP → Phosphate + H+ + Cytidine | cytosol | 3.1.3.6 | - | -
3-Ureidoisobutyrate amidohydrolase | H2O + 2 H+ + 3-Ureidoisobutyrate → CO2 + NH3 + 3-Aminoisobutanoate | cytosol | 3.5.1.6 | - | -
TRDR | NADP + trdrd → NADPH + H+ + trdox | cytosol | 1.6.4.5, 1.8.1.9 | - | -
2'-Deoxyuridine 5'-diphosphate:oxidized-thioredoxin | UDP + trdrd → H2O + dUDP + trdox | cytosol | 1.17.4.1 | - | -